AGORA2 Escherichia coli P0305260 12: Cholesterol metabolism
Organism: Escherichia coli P0305260 12
4 reactions and 3 genes.

1. Dimethylallyltranstransferase, EC 2.5.1.1
   Dimethylallyl diphosphate + Isopentenyl diphosphate -> Geranyl diphosphate + Diphosphate  (cytosol)
   Genes: unknown genes and ECP030526012_RS17260 and ECP030526012_RS02085

2. Geranyltranstransferase, EC 2.5.1.10
   Geranyl diphosphate + Isopentenyl diphosphate -> Farnesyl diphosphate + Diphosphate  (cytosol)
   Genes: ECP030526012_RS17260 and unknown gene and ECP030526012_RS02085 and unknown gene

3. Farnesyltranstransferase, EC 2.5.1.29
   Farnesyl diphosphate + Isopentenyl diphosphate -> 2-trans,6-trans,10-trans-geranylgeranyl diphosphate(3-) + Diphosphate  (cytosol)
   Genes: ECP030526012_RS17260

4. Farnesyltranstransferase (Trans, Trans, Cis-Geranylgeranyl Diphosphate-Generating), EC 2.5.1.-
   Farnesyl diphosphate + Isopentenyl diphosphate -> Diphosphate + trans,trans,cis-Geranylgeranyl diphosphate  (cytosol)
   Genes: ECP030526012_RS00815